1108812.3 (emmamglass/ProbioticsAndWomensHealth): Steroid biosynthesis
Organism: Mycobacterium longobardum
11 reactions and 3 genes.
The model file names no subsystems; reactions are grouped by the subsystem or pathway that their identifiers have in BiGG, VMH, KEGG or MetaCyc, so a group may be only a fragment of its pathway.
The model names genes by KEGG entries, such as blag:BLTE_05860. These are probably homologs, not this organism's own genes.

- Isofucosterol + NADPH + H+ <=> Sitosterol + NADP in the cytosol. rxn07319 (EC 1.3.1.72), encoded by blag:BLTE_05860.
- 7-Dehydrodesmosterol + NADPH + H+ <=> Provitamin D3 + NADP in the cytosol. rxn11682 (EC 1.3.1.72), encoded by blag:BLTE_05860.
- NADPH + H+ + Lanosterol <=> 24,25-Dihydrolanosterol + NADP in the cytosol. lanosterol delta24-reductase (EC 1.3.1.72), encoded by blag:BLTE_05860.
- Desmosterol + NADPH + H+ <=> NADP + Cholesterol in the cytosol. RXN66-28 (EC 1.3.1.72), encoded by blag:BLTE_05860.
- 24-Methylenecholesterol + NADPH + H+ <=> Campesterol + NADP in the cytosol. R07493 (EC 1.3.1.72), encoded by blag:BLTE_05860.
- Zymostenol + NADP <=> Zymosterol + NADPH + H+ in the cytosol. rxn03007 (EC 1.3.1.72), encoded by blag:BLTE_05860.
- 14-Demethyllanosterol + NADPH + H+ <=> 4,4-Dimethyl-5alpha-cholesta-8-en-3beta-ol + NADP in the cytosol. rxn11681 (EC 1.3.1.72), encoded by blag:BLTE_05860.
- Episterol + NADP <=> 5-Dehydroepisterol + NADPH + H+ in the cytosol. 5alpha-cholest-7-en-3beta-ol, NAD(P)H:oxygen 5-oxidoreductase (EC 1.14.21.6), encoded by hhy:Halhy_4865 or hch:HCH_01597.
- Episterol <=> 2 H+ + 5-Dehydroepisterol in the cytosol. R07491 (EC 1.14.21.6, 1.3.3.-), encoded by hhy:Halhy_4865 or hch:HCH_01597.
- delta7-Avenasterol <=> 5-Dehydroavenasterol + 2 H+ in the cytosol. rxn07317 (EC 1.14.21.6), encoded by hhy:Halhy_4865 or hch:HCH_01597.
- Lathosterol + NADPH + O2 + H+ => 2 H2O + NADP + Provitamin D3 in the cytosol. Delta7-Sterol-C5(6)-Desaturase (EC 1.14.21.6), encoded by hhy:Halhy_4865 or hch:HCH_01597.

Genes: blag:BLTE_05860, hhy:Halhy_4865, hch:HCH_01597